UTI89 (PaulineGHG/aucomana): methylerythritol phosphate pathway II
Organism: an organism or community that the file does not name
9 reactions and 9 genes.

1. 2-C-methyl-D-erythritol 4-phosphate cytidylyltransferase
   H+ + 2-C-methyl-D-erythritol 4-phosphate + CTP => 4-(cytidine 5'-diphospho)-2-C-methyl-D-erythritol + diphosphate  (cytosol)
   Genes: UTI89_C3118

2. 4-diphosphocytidyl-2C-methyl-D-erythritol kinase
   4-(cytidine 5'-diphospho)-2-C-methyl-D-erythritol + ATP => H+ + 2-phospho-4-(cytidine 5'-diphospho)-2-C-methyl-D-erythritol + ADP  (cytosol)
   Genes: UTI89_C1402

3. 2-C-methyl-D-erythritol 2,4-cyclodiphosphate synthase
   2-phospho-4-(cytidine 5'-diphospho)-2-C-methyl-D-erythritol => 2-C-methyl-D-erythritol-2,4-cyclodiphosphate + CMP  (cytosol)
   Genes: UTI89_C3117

4. 1-hydroxy-2-methyl-2-(E)-butenyl 4-diphosphate synthase
   2-C-methyl-D-erythritol-2,4-cyclodiphosphate + 2 a reduced ferredoxin [iron-sulfur] cluster + H+ => (E)-4-hydroxy-3-methylbut-2-en-1-yl diphosphate + 2 an oxidized ferredoxin [iron-sulfur] cluster + H2O  (cytosol)
   Genes: UTI89_C2836

5. IspH protein
   (E)-4-hydroxy-3-methylbut-2-en-1-yl diphosphate + 2 a reduced ferredoxin [iron-sulfur] cluster + 2 H+ => isopentenyl diphosphate + 2 an oxidized ferredoxin [iron-sulfur] cluster + H2O  (cytosol)
   Genes: (UTI89_C0031) or (UTI89_C0982)

6. isopentenyl-diphosphate delta-isomerase
   isopentenyl diphosphate <=> prenyl diphosphate  (cytosol)
   Genes: UTI89_C3274

7. IspH protein
   (E)-4-hydroxy-3-methylbut-2-en-1-yl diphosphate + 2 a reduced ferredoxin [iron-sulfur] cluster + 2 H+ => 2 an oxidized ferredoxin [iron-sulfur] cluster + prenyl diphosphate + H2O  (cytosol)
   Genes: (UTI89_C0031) or (UTI89_C0982)

8. 1-deoxy-D-xylulose-5-phosphate reductoisomerase
   2-C-methyl-D-erythritol 4-phosphate + NADP+ <=> 1-deoxy-D-xylulose 5-phosphate + NADPH + H+  (cytosol)
   Genes: UTI89_C0188

9. 1-deoxyxylulose-5-phosphate synthase
   H+ + pyruvate + D-glyceraldehyde 3-phosphate => 1-deoxy-D-xylulose 5-phosphate + CO2  (cytosol)
   Genes: UTI89_C0443